Tyrosine metabolism in Pseudomonas putida KT2440
Subsystem of AGORA2 Pseudomonas putida KT2440, a genome-scale metabolic model of Pseudomonas putida KT2440, version 2.01. It holds 7 reactions and 16 genes.
Reactions are grouped by the subsystem they have in other AGORA2 strains.

1. Arogenate dehydrogenase (NAD+) (L_AROND), EC 1.3.1.43
   L-Arogenate + NAD+ <-> CO2 + NADH + L-tyrosine  (cytoplasm)
   Genes: 160488.4.1866_23_6.peg
   MetaNetX MNXR7251

2. Tyrosine Transaminase (TYRTA), EC 2.6.1.1, 2.6.1.5, 2.6.1.57, 2.6.1.9
   2-Oxoglutarate + L-tyrosine <-> 3-(4-hydroxyphenyl)pyruvate + L-glutamate  (cytoplasm)
   Genes: 160488.4.1029_20.peg or 160488.4.1175_21.peg or 160488.4.1974_21.peg or 160488.4.2081_16.peg or 160488.4.2803_21.peg or 160488.4.3122_21.peg or 160488.4.3816_16.peg or 160488.4.3966_21.peg or 160488.4.4036_21.peg or 160488.4.4463_21.peg or 160488.4.518_21.peg or 160488.4.5628_21.peg
   KEGG R00734; MetaNetX MNXR105000

3. 4-Hydroxyphenylpyruvate:Oxygen Oxidoreductase (34HPPOR), EC 1.13.11.27
   3-(4-hydroxyphenyl)pyruvate + O2 -> CO2 + homogentisate  (cytoplasm)
   Genes: PP_3433 or PP_2554
   Rhea 16192; KEGG R02521; MetaNetX MNXR94843

4. indolepyruvate ferredoxin oxidoreductase (hydroxyphenylpyvurate) (IOR3), EC 1.2.7.8
   3-(4-hydroxyphenyl)pyruvate + CoA + Oxidized ferredoxin + H+ <-> CO2 + Reduced ferredoxin + 4-Hydroxyphenylacetyl-CoA  (cytoplasm)

5. phenylacetate-CoA ligase (hydroxyphenylacetate) (PACCOAL2r), EC 6.2.1.-
   4-hydroxyphenylacetate + ATP + CoA <-> AMP + 4-Hydroxyphenylacetyl-CoA + Diphosphate  (cytoplasm)

6. prephenate dehydrogenase (PPND), EC 1.3.1.12
   NAD+ + Prephenate -> 3-(4-hydroxyphenyl)pyruvate + CO2 + NADH  (cytoplasm)
   Genes: 160488.4.1866_23_6.peg
   MetaNetX MNXR4402

7. PrephenateNADP+ oxidoreductase(decarboxylating) (PPND2), EC 1.3.1.13
   NADP+ + Prephenate -> 3-(4-hydroxyphenyl)pyruvate + CO2 + NADPH  (cytoplasm)
   Genes: PP_1770
   MetaNetX MNXR4403